Organism: Rattus norvegicus
Category: Metabolic

Description:
A triglyceride (TG, triacylglycerol, TAG, or triacylglyceride) is an ester derived from glycerol and three fatty acids. Triglycerides are the main constituents of body fat in humans and other animals, as well as vegetable fat. They are also present in the blood to enable the bidirectional transference of adipose fat and blood glucose from the liver, and are a major component of human skin oils (Wikipedia). De novo biosynthesis of triglycerides is also known as the phosphatidic acid pathway, and it is mainly associated with the liver and adipose tissue. All membrane-localized enzymes are coloured dark green in the image. First, dihydroxyacetone phosphate (or glycerone phosphate) from glycolysis is used by the cytosolic enzyme glycerol-3-phosphate dehydrogenase [NAD(+)] to synthesize sn-glycerol 3-phosphate. Second, the mitochondrial outer membrane enzyme glycerol-3-phosphate acyltransferase esterifies an acyl-group to the sn-1 position of sn-glycerol 3-phosphate to form 1-acyl-sn-glycerol 3-phosphate (lysophosphatidic acid or LPA). The next three steps are localized to the endoplasmic reticulum membrane. The enzyme 1-acyl-sn-glycerol-3-phosphate acyltransferase converts LPA into phosphatidic acid (1,2-diacyl-sn-glycerol 3-phosphate) by esterifying an acyl-group to the sn-2 position of the glycerol backbone. Next, magnesium-dependent phosphatidate phosphatase catalyzes the conversion of phosphatidic acid into diacylglycerol. Last, the enzyme diacylglycerol O-acyltransferase synthesizes triacylglycerol from diacylglycerol and a fatty acyl-CoA.

Reactions and transport:
1. NADH + Dihydroxyacetone phosphate + Hydrogen Ion => NAD + Glycerol 3-phosphate; catalyst: Glycerol-3-phosphate dehydrogenase [NAD(+)], cytoplasmic (Gpd1l)
2. gamma-Linolenoyl-CoA + Glycerol 3-phosphate => Coenzyme A + LPA(18:3(6Z,9Z,12Z)/0:0); catalyst: Glycerol-3-phosphate acyltransferase 2, mitochondrial (Gpat2)
3. Transport: LPA(18:3(6Z,9Z,12Z)/0:0) [Mitochondrial Outer Membrane] => LPA(18:3(6Z,9Z,12Z)/0:0) [Endoplasmic Reticulum Membrane]
4. LPA(18:3(6Z,9Z,12Z)/0:0) + Docosanoyl-CoA => Coenzyme A + PA(18:3(6Z,9Z,12Z)/22:0); catalyst: 1-acylglycerol-3-phosphate O-acyltransferase 1
5. Water + PA(18:3(6Z,9Z,12Z)/22:0) => DG(18:3(6Z,9Z,12Z)/22:0/0:0) + Phosphate; catalyst: Lipin 2
6. DG(18:3(6Z,9Z,12Z)/22:0/0:0) + Adrenoyl-CoA => Coenzyme A + TG(18:3(6Z,9Z,12Z)/22:0/22:4(7Z,10Z,13Z,16Z)); catalyst: Diacylglycerol O-acyltransferase (Dgat1)

Linked pathways:
Glycolysis via Dihydroxyacetone phosphate

Proteins:
Glycerol-3-phosphate dehydrogenase [NAD(+)] (Gpd1l, D3ZAP9); Glycerol-3-phosphate acyltransferase 2, mitochondrial (Gpat2, D3ZI76); 1-acylglycerol-3-phosphate O-acyltransferase 1; Lipin 2; Diacylglycerol O-acyltransferase 1 (Dgat1, Q9ERM3)

Metabolites:
Adrenoyl-CoA; Coenzyme A; DG(18:3(6Z,9Z,12Z)/22:0/0:0); Dihydroxyacetone phosphate; Docosanoyl-CoA; Glycerol 3-phosphate; Hydrogen Ion; LPA(18:3(6Z,9Z,12Z)/0:0); NAD; NADH; PA(18:3(6Z,9Z,12Z)/22:0); Phosphate; TG(18:3(6Z,9Z,12Z)/22:0/22:4(7Z,10Z,13Z,16Z)); Water; gamma-Linolenoyl-CoA

Pathway: De Novo Triacylglycerol Biosynthesis TG(18:3(6Z,9Z,12Z)/22:0/22:4(7Z,10Z,13Z,16Z)) (SMP0091052, PW092072)